A KEGG organism pathway
Organism: Arthrobacter sp. QXT-31 (Prokaryotes > Bacteria > Actinomycetota > Arthrobacter)
Derived from the reference map by orthology, which does not show that the pathway is active here.

[Genes]
BWQ92_14125: endonuclease III [K10773; EC 3.2.2.-, 4.2.99.18]
BWQ92_06130: uracil-DNA glycosylase [K03648; EC 3.2.2.27]
BWQ92_08725: Fe-S cluster assembly protein HesB [K03575; EC 3.2.2.31]
BWQ92_02490: 3-methyladenine DNA glycosylase [K03652; EC 3.2.2.21]
BWQ92_19045: DNA-formamidopyrimidine glycosylase [K10563; EC 3.2.2.23, 4.2.99.18]
BWQ92_02310: endonuclease VIII [K10563; EC 3.2.2.23, 4.2.99.18]
BWQ92_19825: formamidopyrimidine-DNA glycosylase [K05522; EC 3.2.2.-, 4.2.99.18]
BWQ92_07115: DNA glycosylase [K05522; EC 3.2.2.-, 4.2.99.18]
BWQ92_02495: 3-methyladenine DNA glycosylase [K13529; EC 3.2.2.21]
BWQ92_10290: 3-methyladenine DNA glycosylase [K01246; EC 3.2.2.20]
BWQ92_13930: hypothetical protein [K21929; EC 3.2.2.27]
BWQ92_07810: exodeoxyribonuclease III [K01142; EC 3.1.11.2]
BWQ92_04155: exodeoxyribonuclease III [K01142; EC 3.1.11.2]
BWQ92_22010: DNA polymerase I [K02335; EC 2.7.7.7]
BWQ92_03400: DNA ligase (NAD(+)) LigA [K01972; EC 6.5.1.2]

This pathway is Base excision repair - Arthrobacter sp. QXT-31.
KEGG pathway arq03410
Class: Genetic Information Processing > Replication and repair
